Microbial metabolism in diverse environments - Ensifer aridi (part 1 of 2)
KEGG pathway eaw01120
Organism: Ensifer aridi (Prokaryotes > Bacteria > Alphaproteobacteria > Ensifer)
The steps and any description are KEGG's general ones. This genome's genes are matched to them by orthology.
Only part of this genome's gene assignments is listed here.
Class: Pathway map

## Pentose phosphate pathway, oxidative phase, glucose-6P => ribulose-5P (module M00006, complete in this genome)
1. beta-D-Glucose 6-phosphate <=> D-Glucono-1,5-lactone 6-phosphate. beta-D-Glucose 6-phosphate + NADP+ <=> D-Glucono-1,5-lactone 6-phosphate + NADPH + H+ (R02736, EC 1.1.1.363, 1.1.1.49). Catalysed by glucose-6-phosphate 1-dehydrogenase: zwf (ACEP9W_10605). Alternatively: beta-D-Glucose 6-phosphate + NAD+ <=> D-Glucono-1,5-lactone 6-phosphate + NADH + H+ (R10907, EC 1.1.1.363). Catalysed by glucose-6-phosphate 1-dehydrogenase: zwf.
2. D-Glucono-1,5-lactone 6-phosphate <=> 6-Phospho-D-gluconate. D-Glucono-1,5-lactone 6-phosphate + H2O <=> 6-Phospho-D-gluconate (R02035, EC 3.1.1.31). Catalysed by 6-phosphogluconolactonase: pgl (ACEP9W_10610).
3. 6-Phospho-D-gluconate <=> D-Ribulose 5-phosphate. 6-Phospho-D-gluconate + NADP+ <=> D-Ribulose 5-phosphate + CO2 + NADPH + H+ (R01528, EC 1.1.1.44). Catalysed by 6-phosphogluconate dehydrogenase: gndA (ACEP9W_03695). Alternatively: 6-Phospho-D-gluconate + NAD+ <=> D-Ribulose 5-phosphate + CO2 + NADH + H+ (R10221, EC 1.1.1.343). Catalysed by 6-phosphogluconate dehydrogenase: gndA.

## Pentose phosphate pathway, non-oxidative phase, fructose-6P => ribose-5P (module M00007, complete in this genome)
1. D-Fructose 6-phosphate + D-Glyceraldehyde 3-phosphate <=> D-Erythrose 4-phosphate + D-Xylulose 5-phosphate. Reaction R01067.
2. D-Erythrose 4-phosphate + D-Fructose 6-phosphate <=> Sedoheptulose 7-phosphate + D-Glyceraldehyde 3-phosphate. Sedoheptulose 7-phosphate + D-Glyceraldehyde 3-phosphate <=> D-Erythrose 4-phosphate + D-Fructose 6-phosphate (R08575, EC 2.2.1.2). Catalysed by transaldolase: fsa (ACEP9W_15435).
3. Sedoheptulose 7-phosphate + D-Glyceraldehyde 3-phosphate <=> D-Ribose 5-phosphate + D-Xylulose 5-phosphate. Reaction R01641.
4. D-Xylulose 5-phosphate <=> D-Ribulose 5-phosphate. D-Ribulose 5-phosphate <=> D-Xylulose 5-phosphate (R01529, EC 5.1.3.1). Catalysed by ribulose-phosphate 3-epimerase: rpe (ACEP9W_03935), rpe (ACEP9W_04770).
5. D-Ribulose 5-phosphate <=> D-Ribose 5-phosphate. D-Ribose 5-phosphate <=> D-Ribulose 5-phosphate (R01056, EC 5.3.1.6). Catalysed by ribose 5-phosphate isomerase A: rpiA (ACEP9W_04320).

## CAM (Crassulacean acid metabolism), light (module M00169, complete in this genome)
1. (S)-Malate <=> Pyruvate + CO2. (S)-Malate + NADP+ <=> Pyruvate + CO2 + NADPH + H+ (R00216, EC 1.1.1.40). Catalysed by malate dehydrogenase (oxaloacetate-decarboxylating)(NADP+): ACEP9W_04395.
2. Pyruvate <=> Phosphoenolpyruvate. ATP + Pyruvate + Orthophosphate <=> AMP + Phosphoenolpyruvate + Diphosphate (R00206, EC 2.7.9.1). Catalysed by pyruvate, orthophosphate dikinase: ppdK (ACEP9W_09305).

## Ectoine degradation, ectoine => aspartate (module M00919, complete in this genome)
1. Ectoine <=> N(alpha)-Acetyl-L-2,4-diaminobutyrate. Ectoine + H2O <=> N(alpha)-Acetyl-L-2,4-diaminobutyrate (R09800, EC 3.5.4.44). Catalysed by ectoine hydrolase: doeA (ACEP9W_28175).
2. N(alpha)-Acetyl-L-2,4-diaminobutyrate <=> L-2,4-Diaminobutanoate. N(alpha)-Acetyl-L-2,4-diaminobutyrate + H2O <=> L-2,4-Diaminobutanoate + Acetate (R09801, EC 3.5.1.125). Catalysed by N2-acetyl-L-2,4-diaminobutanoate deacetylase: doeB (ACEP9W_28180).
3. L-2,4-Diaminobutanoate <=> L-Aspartate 4-semialdehyde. Reaction R06977.
4. L-Aspartate 4-semialdehyde <=> L-Aspartate. Reaction R09805.

## Pentose phosphate pathway (Pentose phosphate cycle) (module M00004, partly present)
1. beta-D-Glucose 6-phosphate <=> D-Glucono-1,5-lactone 6-phosphate. Reaction R02736 (zwf), as in step 1 of module M00006. Alternatively: Reaction R10907 (zwf), as in step 1 of module M00006.
2. D-Glucono-1,5-lactone 6-phosphate <=> 6-Phospho-D-gluconate. Reaction R02035 (pgl), as in step 2 of module M00006.
3. 6-Phospho-D-gluconate <=> D-Ribulose 5-phosphate. Reaction R01528 (gndA), as in step 3 of module M00006. Alternatively: Reaction R10221 (gndA), as in step 3 of module M00006.
4. D-Ribulose 5-phosphate <=> D-Xylulose 5-phosphate. Reaction R01529 (rpe), as in step 4 of module M00007.
5. From the product of step 3: D-Ribulose 5-phosphate <=> D-Ribose 5-phosphate. Reaction R01056 (rpiA), as in step 5 of module M00007.
6. D-Ribose 5-phosphate + D-Xylulose 5-phosphate <=> Sedoheptulose 7-phosphate + D-Glyceraldehyde 3-phosphate. Reaction R01641.
7. Sedoheptulose 7-phosphate + D-Glyceraldehyde 3-phosphate <=> D-Erythrose 4-phosphate + D-Fructose 6-phosphate. Reaction R08575 (fsa), as in step 2 of module M00007.
8. D-Erythrose 4-phosphate + D-Xylulose 5-phosphate <=> D-Fructose 6-phosphate + D-Glyceraldehyde 3-phosphate. Reaction R01067.
9. D-Fructose 6-phosphate <=> alpha-D-Glucose 6-phosphate. alpha-D-Glucose 6-phosphate <=> D-Fructose 6-phosphate (R13199, EC 5.3.1.9). Catalysed by glucose-6-phosphate isomerase: pgi (ACEP9W_11575).
10. alpha-D-Glucose 6-phosphate <=> beta-D-Glucose 6-phosphate (R02739, EC 5.3.1.9). Catalysed by glucose-6-phosphate isomerase: pgi.

## Reductive citrate cycle (Arnon-Buchanan cycle) (module M00173, partly present)
1. Acetyl-CoA <=> Pyruvate. Reaction R01196 or R10866.
2. Pyruvate <=> Phosphoenolpyruvate. Reaction R00206 (ppdK), as in step 2 of module M00169.
3. Phosphoenolpyruvate <=> Oxaloacetate. Reaction R00345.
* Alternative to steps 2-3: Pyruvate <=> Oxaloacetate. ATP + Pyruvate + HCO3- <=> ADP + Orthophosphate + Oxaloacetate (R00344, EC 6.4.1.1). Catalysed by pyruvate carboxylase: pyc (ACEP9W_14450).
4. Oxaloacetate <=> (S)-Malate. (S)-Malate + NAD+ <=> Oxaloacetate + NADH + H+ (R00342, EC 1.1.1.37). Catalysed by malate dehydrogenase: mdh (ACEP9W_15365).
5. (S)-Malate <=> Fumarate. (S)-Malate <=> Fumarate + H2O (R01082, EC 4.2.1.2). Catalysed by fumarate hydratase, class II: fumC (ACEP9W_04305).
6. Fumarate <=> Succinate. Quinone + Succinate <=> Hydroquinone + Fumarate (R02164, EC 1.3.5.1). Catalysed by succinate dehydrogenase flavoprotein subunit: sdhA (ACEP9W_15305); succinate dehydrogenase cytochrome b subunit: sdhC (ACEP9W_15295); succinate dehydrogenase membrane anchor subunit: sdhD (ACEP9W_15300).
7. Succinate <=> Succinyl-CoA. ATP + Succinate + CoA <=> ADP + Orthophosphate + Succinyl-CoA (R00405, EC 6.2.1.5). Catalysed by succinyl-CoA synthetase alpha subunit: sucD (ACEP9W_15375); succinyl-CoA synthetase beta subunit: sucC (ACEP9W_15370).
8. Succinyl-CoA <=> 2-Oxoglutarate. Reaction R01197.
9. 2-Oxoglutarate <=> Isocitrate. Reaction R00267.
10. Isocitrate <=> cis-Aconitate. Isocitrate <=> cis-Aconitate + H2O (R01900, EC 4.2.1.3). Catalysed by aconitate hydratase A / 2-methylisocitrate dehydratase: acnA (ACEP9W_14715).
11. cis-Aconitate <=> Citrate. Citrate <=> cis-Aconitate + H2O (R01325, EC 4.2.1.3). Catalysed by aconitate hydratase A / 2-methylisocitrate dehydratase: acnA.
12. Citrate <=> (3S)-Citryl-CoA. Reaction R01322.
13. (3S)-Citryl-CoA <=> Oxaloacetate + Acetyl-CoA. Reaction R00354.

## Reductive pentose phosphate cycle (Calvin cycle) (module M00165, partly present)
1. CO2 + D-Ribulose 1,5-bisphosphate <=> 3-Phospho-D-glycerate. Reaction R00024.
2. 3-Phospho-D-glycerate <=> 3-Phospho-D-glyceroyl phosphate. ATP + 3-Phospho-D-glycerate <=> ADP + 3-Phospho-D-glyceroyl phosphate (R01512, EC 2.7.2.3). Catalysed by phosphoglycerate kinase: pgk (ACEP9W_16995).
3. 3-Phospho-D-glyceroyl phosphate <=> D-Glyceraldehyde 3-phosphate. D-Glyceraldehyde 3-phosphate + Orthophosphate + NAD+ <=> 3-Phospho-D-glyceroyl phosphate + NADH + H+ (R01061, EC 1.2.1.12). Catalysed by glyceraldehyde 3-phosphate dehydrogenase (phosphorylating): gap (ACEP9W_17005).
4. D-Glyceraldehyde 3-phosphate <=> Glycerone phosphate (R01015, EC 5.3.1.1). Catalysed by triosephosphate isomerase (TIM): tpiA (ACEP9W_06660).
5. D-Glyceraldehyde 3-phosphate + Glycerone phosphate <=> D-Fructose 1,6-bisphosphate. D-Fructose 1,6-bisphosphate <=> Glycerone phosphate + D-Glyceraldehyde 3-phosphate (R01068, EC 4.1.2.13). Catalysed by fructose-bisphosphate aldolase, class II: fba (ACEP9W_03955), fba (ACEP9W_18530).
6. D-Fructose 1,6-bisphosphate <=> D-Fructose 6-phosphate. Reaction R00762.
7. D-Fructose 6-phosphate + D-Glyceraldehyde 3-phosphate <=> D-Erythrose 4-phosphate + D-Xylulose 5-phosphate. Reaction R01067.
8. D-Erythrose 4-phosphate + Glycerone phosphate <=> Sedoheptulose 1,7-bisphosphate. Sedoheptulose 1,7-bisphosphate <=> Glycerone phosphate + D-Erythrose 4-phosphate (R01829, EC 4.1.2.13). Catalysed by fructose-bisphosphate aldolase, class II: fba.
9. From the product of step 7: D-Erythrose 4-phosphate + D-Fructose 6-phosphate <=> Sedoheptulose 7-phosphate + D-Glyceraldehyde 3-phosphate. Reaction R08575 (fsa), as in step 2 of module M00007.
10. From the product of step 8: Sedoheptulose 1,7-bisphosphate <=> Sedoheptulose 7-phosphate. Reaction R01845.
11. Sedoheptulose 7-phosphate + D-Glyceraldehyde 3-phosphate <=> D-Ribose 5-phosphate + D-Xylulose 5-phosphate. Reaction R01641.
12. D-Ribose 5-phosphate <=> D-Ribulose 5-phosphate. Reaction R01056 (rpiA), as in step 5 of module M00007.
13. From the product of step 11: D-Xylulose 5-phosphate <=> D-Ribulose 5-phosphate. Reaction R01529 (rpe), as in step 4 of module M00007.
14. D-Ribulose 5-phosphate <=> D-Ribulose 1,5-bisphosphate. Reaction R01523.

## Phenylacetate degradation, phenylaxetate => acetyl-CoA/succinyl-CoA (module M00878, partly present)
1. Phenylacetic acid <=> Phenylacetyl-CoA. ATP + Phenylacetic acid + CoA <=> AMP + Diphosphate + Phenylacetyl-CoA (R02539, EC 6.2.1.30). Catalysed by phenylacetate-CoA ligase: paaK (ACEP9W_23965).
2. Phenylacetyl-CoA <=> 2-(1,2-Epoxy-1,2-dihydrophenyl)acetyl-CoA. Phenylacetyl-CoA + Oxygen + NADPH + H+ <=> 2-(1,2-Epoxy-1,2-dihydrophenyl)acetyl-CoA + H2O + NADP+ (R09838, EC 1.14.13.149). Catalysed by ring-1,2-phenylacetyl-CoA epoxidase subunit PaaB: paaB (ACEP9W_24005); ring-1,2-phenylacetyl-CoA epoxidase subunit PaaC: paaC (ACEP9W_24000); ring-1,2-phenylacetyl-CoA epoxidase subunit PaaD: paaD (ACEP9W_23995); ring-1,2-phenylacetyl-CoA epoxidase subunit PaaE: paaE (ACEP9W_23990).
3. 2-(1,2-Epoxy-1,2-dihydrophenyl)acetyl-CoA <=> 2-Oxepin-2(3H)-ylideneacetyl-CoA (R09837, EC 5.3.3.18). Catalysed by 2-(1,2-epoxy-1,2-dihydrophenyl)acetyl-CoA isomerase: paaG (ACEP9W_23955).
4. 2-Oxepin-2(3H)-ylideneacetyl-CoA <=> 3-Oxo-5,6-dehydrosuberyl-CoA semialdehyde. 2-Oxepin-2(3H)-ylideneacetyl-CoA + H2O <=> 3-Oxo-5,6-dehydrosuberyl-CoA semialdehyde (R09836, EC 3.3.2.12). Catalysed by oxepin-CoA hydrolase / 3-oxo-5,6-dehydrosuberyl-CoA semialdehyde dehydrogenase: paaZ (ACEP9W_23980).
5. 3-Oxo-5,6-dehydrosuberyl-CoA semialdehyde <=> 3-Oxo-5,6-dehydrosuberyl-CoA. 3-Oxo-5,6-dehydrosuberyl-CoA semialdehyde + NADP+ + H2O <=> 3-Oxo-5,6-dehydrosuberyl-CoA + NADPH + H+ (R09820, EC 1.2.1.91). Catalysed by oxepin-CoA hydrolase / 3-oxo-5,6-dehydrosuberyl-CoA semialdehyde dehydrogenase: paaZ.
6. 3-Oxo-5,6-dehydrosuberyl-CoA <=> 5-Carboxy-2-pentenoyl-CoA. 3-Oxo-5,6-dehydrosuberyl-CoA + CoA <=> 5-Carboxy-2-pentenoyl-CoA + Acetyl-CoA (R09839, EC 2.3.1.223). Catalysed by 2-(1,2-epoxy-1,2-dihydrophenyl)acetyl-CoA isomerase: paaG.
7. 5-Carboxy-2-pentenoyl-CoA <=> (3S)-3-Hydroxyadipyl-CoA. 5-Carboxy-2-pentenoyl-CoA + H2O <=> (3S)-3-Hydroxyadipyl-CoA (R06942, EC 4.2.1.17). Catalysed by enoyl-CoA hydratase: ACEP9W_12185.
8. (3S)-3-Hydroxyadipyl-CoA <=> 3-Oxoadipyl-CoA. Reaction R06941.
9. 3-Oxoadipyl-CoA <=> Succinyl-CoA. Succinyl-CoA + Acetyl-CoA <=> CoA + 3-Oxoadipyl-CoA (R00829, EC 2.3.1.174). Catalysed by 3-oxoadipyl-CoA thiolase: pcaF (ACEP9W_26565).

## Further reactions
* Acetyl-CoA <=> Malonyl-CoA. ATP + Acetyl-CoA + HCO3- <=> ADP + Orthophosphate + Malonyl-CoA (R00742, EC 6.4.1.2). Catalysed by acetyl-CoA carboxylase, biotin carboxylase subunit: accC (ACEP9W_07315); acetyl-CoA carboxylase carboxyl transferase subunit beta: accD (ACEP9W_14005); acetyl-CoA carboxylase biotin carboxyl carrier protein: accB (ACEP9W_07310); acetyl-CoA/propionyl-CoA/long-chain acyl-CoA carboxylase, biotin carboxylase, biotin carboxyl carrier protein: ACEP9W_24410.
* 3-Hydroxypropionyl-CoA <=> Propenoyl-CoA. 3-Hydroxypropionyl-CoA <=> Propenoyl-CoA + H2O (R03045, EC 4.2.1.17). Catalysed by enoyl-CoA hydratase: ACEP9W_12185.
* Propanoyl-CoA <=> (S)-Methylmalonyl-CoA. ATP + Propanoyl-CoA + HCO3- <=> ADP + Orthophosphate + (S)-Methylmalonyl-CoA (R01859, EC 6.4.1.3). Catalysed by acetyl-CoA/propionyl-CoA/long-chain acyl-CoA carboxylase, biotin carboxylase, biotin carboxyl carrier protein: ACEP9W_24410.
* (S)-Methylmalonyl-CoA <=> (R)-Methylmalonyl-CoA. (R)-Methylmalonyl-CoA <=> (S)-Methylmalonyl-CoA (R02765, EC 5.1.99.1). Catalysed by methylmalonyl-CoA/ethylmalonyl-CoA epimerase: mce (ACEP9W_07520).
* (R)-Methylmalonyl-CoA <=> Succinyl-CoA (R00833, EC 5.4.99.2). Catalysed by methylmalonyl-CoA mutase: scpA (ACEP9W_26855).
* Crotonoyl-CoA <=> (S)-3-Hydroxybutanoyl-CoA. (S)-3-Hydroxybutanoyl-CoA <=> Crotonoyl-CoA + H2O (R03026, EC 4.2.1.17). Catalysed by enoyl-CoA hydratase: ACEP9W_12185.
* Catechol <=> 2-Hydroxymuconate semialdehyde. Catechol + Oxygen <=> 2-Hydroxymuconate semialdehyde (R00816, EC 1.13.11.2). Catalysed by catechol 2,3-dioxygenase: ACEP9W_08995.
* 4-Methylcatechol <=> 2-Hydroxy-5-methyl-cis,cis-muconic semialdehyde. 4-Methylcatechol + Oxygen <=> 2-Hydroxy-5-methyl-cis,cis-muconic semialdehyde (R05295, EC 1.13.11.2). Catalysed by catechol 2,3-dioxygenase: ACEP9W_08995.
* (2S)-Ethylmalonyl-CoA <=> (2R)-Ethylmalonyl-CoA (R09979, EC 5.1.99.1). Catalysed by methylmalonyl-CoA/ethylmalonyl-CoA epimerase: mce.
* Oxaloacetate + Acetyl-CoA <=> Citrate. Citrate + CoA <=> Acetyl-CoA + H2O + Oxaloacetate (R00351, EC 2.3.3.1). Catalysed by citrate synthase: gltA (ACEP9W_06305).
* 2-Oxoglutarate <=> L-Glutamate. L-Glutamate + NADP+ + H2O <=> 2-Oxoglutarate + Ammonia + NADPH + H+ (R00248, EC 1.4.1.13). Catalysed by glutamate synthase (NADPH) large chain: gltB (ACEP9W_16755).
* L-2-Aminoadipate 6-semialdehyde <=> L-2-Aminoadipate (R13037). Catalysed by L-aminoadipate-semialdehyde dehydrogenase: ACEP9W_14400.
* Glycine <=> L-Serine. 5,10-Methylenetetrahydrofolate + Glycine + H2O <=> Tetrahydrofolate + L-Serine (R00945, EC 2.1.2.1). Catalysed by glycine hydroxymethyltransferase: glyA (ACEP9W_07920).
* 2-Phospho-D-glycerate <=> Phosphoenolpyruvate. 2-Phospho-D-glycerate <=> Phosphoenolpyruvate + H2O (R00658, EC 4.2.1.11). Catalysed by enolase 1/2/3: eno (ACEP9W_06635).
* (S)-Malate <=> L-Malyl-CoA. ATP + (S)-Malate + CoA <=> ADP + Orthophosphate + L-Malyl-CoA (R01256, EC 6.2.1.9). Catalysed by malate-CoA ligase subunit alpha: sucD (ACEP9W_26605).
* trans-Cinnamate <=> cis-3-(3-Carboxyethenyl)-3,5-cyclohexadiene-1,2-diol. trans-Cinnamate + Oxygen + NADH + H+ <=> cis-3-(3-Carboxyethenyl)-3,5-cyclohexadiene-1,2-diol + NAD+ (R06783, EC 1.14.12.19). Catalysed by 3-phenylpropionate/trans-cinnamate dioxygenase ferredoxin reductase component: ACEP9W_10100.
* p-Tolualdehyde <=> Toluate. p-Tolualdehyde + NADP+ + H2O <=> Toluate + NADPH + H+ (R05289, EC 1.2.1.28). Catalysed by benzaldehyde dehydrogenase (NAD): ACEP9W_28480.
* 2-Methylbenzaldehyde <=> o-Toluate. 2-Methylbenzaldehyde + NADP+ + H2O <=> o-Toluate + NADPH + H+ (R05663, EC 1.2.1.28). Catalysed by benzaldehyde dehydrogenase (NAD): ACEP9W_28480.
* 3-Methylbenzaldehyde <=> m-Methylbenzoate. 3-Methylbenzaldehyde + NADP+ + H2O <=> m-Methylbenzoate + NADPH + H+ (R05664, EC 1.2.1.28). Catalysed by benzaldehyde dehydrogenase (NAD): ACEP9W_28480.
* Formate + Tetrahydrofolate <=> 10-Formyltetrahydrofolate. Tetrahydrofolate + Formate + ATP <=> ADP + Orthophosphate + 10-Formyltetrahydrofolate (R00943, EC 6.3.4.3). Catalysed by formate--tetrahydrofolate ligase: ACEP9W_01375.
* 10-Formyltetrahydrofolate <=> 5,10-Methenyltetrahydrofolate. 5,10-Methenyltetrahydrofolate + H2O <=> 10-Formyltetrahydrofolate + H+ (R01655, EC 3.5.4.9). Catalysed by methylenetetrahydrofolate dehydrogenase (NADP+) / methenyltetrahydrofolate cyclohydrolase: folD (ACEP9W_10655).
* 5,10-Methenyltetrahydrofolate <=> 5,10-Methylenetetrahydrofolate. 5,10-Methylenetetrahydrofolate + NADP+ <=> 5,10-Methenyltetrahydrofolate + NADPH (R01220, EC 1.5.1.5). Catalysed by methylenetetrahydrofolate dehydrogenase (NADP+) / methenyltetrahydrofolate cyclohydrolase: folD.
* (2R)-3-Sulfolactate <=> 3-Sulfopyruvate. (2R)-3-Sulfolactate + NAD+ <=> 3-Sulfopyruvate + NADH + H+ (R07136, EC 1.1.1.37). Catalysed by malate dehydrogenase: mdh.
* 4-Phospho-L-aspartate <=> L-Aspartate 4-semialdehyde. L-Aspartate 4-semialdehyde + Orthophosphate + NADP+ <=> 4-Phospho-L-aspartate + NADPH + H+ (R02291, EC 1.2.1.11). Catalysed by aspartate-semialdehyde dehydrogenase: ACEP9W_14280.
* 5-Carboxymethyl-2-hydroxymuconate <=> 5-Carboxy-2-oxohept-3-enedioate (R04379, EC 5.3.3.10). Catalysed by 5-carboxymethyl-2-hydroxymuconate isomerase: ACEP9W_24770.
* D-Galacturonate <=> D-Tagaturonate (R01983, EC 5.3.1.12). Catalysed by glucuronate isomerase: uxaC (ACEP9W_25425).
* 6-Phospho-D-gluconate <=> 2-Dehydro-3-deoxy-6-phospho-D-gluconate. 6-Phospho-D-gluconate <=> 2-Dehydro-3-deoxy-6-phospho-D-gluconate + H2O (R02036, EC 4.2.1.12). Catalysed by phosphogluconate dehydratase: edd (ACEP9W_10615).
* Sulfate <=> Adenylyl sulfate. ATP + Sulfate <=> Diphosphate + Adenylyl sulfate (R00529, EC 2.7.7.4). Catalysed by bifunctional enzyme CysN/CysC: cysN (ACEP9W_27435); sulfate adenylyltransferase subunit 1: cysN (ACEP9W_09250); sulfate adenylyltransferase subunit 2: cysD (ACEP9W_09245), cysD (ACEP9W_27430).
* Adenylyl sulfate <=> 3'-Phosphoadenylyl sulfate. ATP + Adenylyl sulfate <=> ADP + 3'-Phosphoadenylyl sulfate (R00509, EC 2.7.1.25). Catalysed by bifunctional enzyme CysN/CysC: cysN.
* 2-Oxo-2,3-dihydrofuran-5-acetate <=> 3-Oxoadipate. 2-Oxo-2,3-dihydrofuran-5-acetate + H2O <=> 3-Oxoadipate (R02991, EC 3.1.1.24). Catalysed by 3-oxoadipate enol-lactonase: pcaD (ACEP9W_26240), pcaD (ACEP9W_26675).
* Benzaldehyde <=> Benzoate. Benzaldehyde + NAD+ + H2O <=> Benzoate + NADH + H+ (R01419, EC 1.2.1.28). Catalysed by benzaldehyde dehydrogenase (NAD): ACEP9W_28480.
* Nitrite <=> Ammonia. Ammonia + 3 NAD+ + 2 H2O <=> Nitrite + 3 NADH + 3 H+ (R00787, EC 1.7.1.4). Catalysed by nitrite reductase [NAD(P)H] small subunit: nirD (ACEP9W_27265).
* Nitrite <=> Ammonia. Ammonia + 3 NADP+ + 2 H2O <=> Nitrite + 3 NADPH + 3 H+ (R00789, EC 1.7.1.4). Catalysed by nitrite reductase [NAD(P)H] small subunit: nirD.
* Methanol <=> Formaldehyde. Methanol + 2 Ferricytochrome cL <=> Formaldehyde + 2 Ferrocytochrome cL + 2 H+ (R01146, EC 1.1.2.10). Catalysed by lanthanide-dependent methanol dehydrogenase: ACEP9W_27745.
* (Z)-But-2-ene-1,2,3-tricarboxylate <=> (2S,3R)-3-Hydroxybutane-1,2,3-tricarboxylate. (2S,3R)-3-Hydroxybutane-1,2,3-tricarboxylate <=> (Z)-But-2-ene-1,2,3-tricarboxylate + H2O (R04425, EC 4.2.1.99). Catalysed by aconitate hydratase A / 2-methylisocitrate dehydratase: acnA.
* Acetaldehyde <=> Acetate. Acetaldehyde + NAD+ + H2O <=> Acetate + NADH + H+ (R00710, EC 1.2.1.3). Catalysed by aldehyde dehydrogenase (NAD+): ACEP9W_18000.
* Acetaldehyde <=> Acetate. Acetaldehyde + NADP+ + H2O <=> Acetate + NADPH + H+ (R00711, EC 1.2.1.-). Catalysed by aldehyde dehydrogenase: adh (ACEP9W_01585).
